One subsystem of Anaerotruncus_SEED_model (itsamit/BovineGut), a genome-scale metabolic model of an organism or community that the file does not name: 3 reactions and 3 genes.
The model file names no subsystems; reactions are grouped by the subsystem or pathway that their identifiers have in BiGG, VMH, KEGG or MetaCyc, so a group may be only a fragment of its pathway.

1. 6-Amino-2-oxohexanoate cyclation
   2-Oxo-6-aminocaproate -> H2O + H+ + delta1-Piperideine-2-carboxylate  (cytosol_0)
   Genes: unknown gene

2. N2 D 1 carboxylethyl L lysine NADP plus oxidoreductase L lysine forming, EC 1.5.1.16
   H2O + NADP + Lysopine <-> NADPH + Pyruvate + L-Lysine + H+  (cytosol_0)
   Genes: fig|6666666.1104744.peg.2684

3. L lysine carboxy lyase cadaverine forming, EC 4.1.1.18
   L-Lysine + H+ -> CO2 + Cadaverine  (cytosol_0)
   Genes: fig|6666666.1104744.peg.2994 or fig|6666666.1104744.peg.1341

Genes: fig|6666666.1104744.peg.2994, fig|6666666.1104744.peg.1341, fig|6666666.1104744.peg.2684

Subsystem: Lysine degradation